BH (cumbof/muODE): PWY-8017-2
Organism: an organism or community that the file does not name
16 reactions and 12 genes.

- 2-Oxoglutarate + L-Aspartate <=> L-Glutamate + Oxaloacetate in the cytosol. L-Aspartate:2-oxoglutarate aminotransferase (EC 2.6.1.1, 2.6.1.57, 2.6.1.27), encoded by CP136423_1_1343 or CP136423_1_1814 or CP136423_1_191 or CP136423_1_2643 or CP136423_1_3022 or CP136423_1_324 or CP136423_1_363 or CP136423_1_493 or CP136423_1_752 or CP136423_1_846 or CP136423_1_990.
- 2-Oxoglutarate + L-Tryptophan <=> L-Glutamate + Indolepyruvate in the cytosol. L-Tryptophan:2-oxoglutarate aminotransferase (EC 2.6.1.1, 2.6.1.57, 2.6.1.27), encoded by CP136423_1_1343 or CP136423_1_1814 or CP136423_1_191 or CP136423_1_2643 or CP136423_1_3022 or CP136423_1_324 or CP136423_1_363 or CP136423_1_493 or CP136423_1_752 or CP136423_1_846 or CP136423_1_990.
- 2-Oxoglutarate + L-Phenylalanine <=> L-Glutamate + Phenylpyruvate in the cytosol. L-Phenylalanine:2-oxoglutarate aminotransferase (EC 2.6.1.1, 2.6.1.57, 2.6.1.27), encoded by CP136423_1_1343 or CP136423_1_1814 or CP136423_1_191 or CP136423_1_2643 or CP136423_1_3022 or CP136423_1_324 or CP136423_1_363 or CP136423_1_493 or CP136423_1_752 or CP136423_1_846 or CP136423_1_990.
- 2-Oxoglutarate + L-Tyrosine <=> L-Glutamate + p-hydroxyphenylpyruvate in the cytosol. L-Tyrosine:2-oxoglutarate aminotransferase (EC 2.6.1.1, 2.6.1.57, 2.6.1.27), encoded by CP136423_1_1343 or CP136423_1_1814 or CP136423_1_191 or CP136423_1_2643 or CP136423_1_3022 or CP136423_1_324 or CP136423_1_363 or CP136423_1_493 or CP136423_1_752 or CP136423_1_846 or CP136423_1_990.
- 2-Oxoglutarate + L-Cysteine <=> L-Glutamate + Mercaptopyruvate in the cytosol. L-Cysteine:2-oxoglutarate aminotransferase (EC 2.6.1.1, 2.6.1.57, 2.6.1.27), encoded by CP136423_1_1343 or CP136423_1_1814 or CP136423_1_191 or CP136423_1_2643 or CP136423_1_3022 or CP136423_1_324 or CP136423_1_363 or CP136423_1_493 or CP136423_1_752 or CP136423_1_846 or CP136423_1_990.
- 2-Oxoglutarate + L-Cysteate <=> L-Glutamate + 3-Sulfopyruvate in the cytosol. L-Cysteate:2-oxoglutarate aminotransferase (EC 2.6.1.1, 2.6.1.57, 2.6.1.27), encoded by CP136423_1_1343 or CP136423_1_1814 or CP136423_1_191 or CP136423_1_2643 or CP136423_1_3022 or CP136423_1_324 or CP136423_1_363 or CP136423_1_493 or CP136423_1_752 or CP136423_1_846 or CP136423_1_990.
- 2-Oxoglutarate + 3-Sulfinoalanine <=> L-Glutamate + 3-Sulfinopyruvate in the cytosol. 3-Sulfino-L-alanine:2-oxoglutarate aminotransferase (EC 2.6.1.1, 2.6.1.57, 2.6.1.27), encoded by CP136423_1_1343 or CP136423_1_1814 or CP136423_1_191 or CP136423_1_2643 or CP136423_1_3022 or CP136423_1_324 or CP136423_1_363 or CP136423_1_493 or CP136423_1_752 or CP136423_1_846 or CP136423_1_990.
- 2-Oxoglutarate + 5-Hydroxy-L-tryptophan <=> L-Glutamate + 5-Hydroxyindolepyruvate in the cytosol. 5-Hydroxy-L-tryptophan:2-oxoglutarate aminotransferase (EC 2.6.1.1, 2.6.1.57, 2.6.1.27), encoded by CP136423_1_1343 or CP136423_1_1814 or CP136423_1_191 or CP136423_1_2643 or CP136423_1_3022 or CP136423_1_324 or CP136423_1_363 or CP136423_1_493 or CP136423_1_752 or CP136423_1_846 or CP136423_1_990.
- 2-Oxoglutarate + (2S,4R)-2-amino-4-hydroxypentanedioate <=> L-Glutamate + (2R)-2-hydroxy-4-oxopentanedioate in the cytosol. L-erythro-4-Hydroxyglutamate:2-oxoglutarate aminotransferase (EC 2.6.1.1, 2.6.1.57, 2.6.1.27), encoded by CP136423_1_1343 or CP136423_1_1814 or CP136423_1_191 or CP136423_1_2643 or CP136423_1_3022 or CP136423_1_324 or CP136423_1_363 or CP136423_1_493 or CP136423_1_752 or CP136423_1_846 or CP136423_1_990.
- NAD + HPL <=> H+ + NADH + p-hydroxyphenylpyruvate in the cytosol. 4-hydroxyphenyllactate:NAD+ oxidoreductase (EC 1.1.1.110), encoded by CP136423_1_1924.
- NAD + (R)-3-(4-Hydroxyphenyl)lactate <=> H+ + NADH + p-hydroxyphenylpyruvate in the cytosol. (R)-3-(4-hydroxyphenyl)lactate:NAD+ 2-oxidoreductase (EC 1.1.1.110), encoded by CP136423_1_1924.
- NADP + HPL <=> H+ + NADPH + p-hydroxyphenylpyruvate in the cytosol. 4-Hydroxyphenyllactate:NADP+ oxidoreductase (EC 1.1.1.110), encoded by CP136423_1_1924.
- NADP + (R)-3-(4-Hydroxyphenyl)lactate <=> H+ + NADPH + p-hydroxyphenylpyruvate in the cytosol. (R)-3-(4-hydroxyphenyl)lactate:NADP+ 2-oxidoreductase (EC 1.1.1.110), encoded by CP136423_1_1924.
- NAD + PLCT <=> H+ + NADH + Phenylpyruvate in the cytosol. Phenyllactate:NAD+ oxidoreductase (EC 1.1.1.110), encoded by CP136423_1_1924.
- NADP + PLCT <=> H+ + NADPH + Phenylpyruvate in the cytosol. Phenyllactate:NADP+ oxidoreductase (EC 1.1.1.110), encoded by CP136423_1_1924.
- NAD + Indolelactate <=> H+ + NADH + Indolepyruvate in the cytosol. Indolelactate:NAD+ oxidoreductase (EC 1.1.1.110), encoded by CP136423_1_1924.